kegg_model (ArnaudBelcour/kegg2bipartitegraph): Calicheamicin orsellinate moiety biosynthesis, malonyl-CoA => orsellinate-ACP => 5-iodo-2,3-dimethoxyorsellinate-ACP
Organism: an organism or community that the file does not name
5 reactions and 5 genes.

1. R11412
   Acetyl-CoA + 3 Malonyl-CoA + Acyl-carrier protein → Orsellinate-[acp] + 4 CoA + 3 CO2 + H2O  (cytosol)
   Genes: K21254

2. S-adenosyl-L-methionine:orsellinate-[acp] O-methyltransferase
   S-Adenosyl-L-methionine + Orsellinate-[acp] → S-Adenosyl-L-homocysteine + 2-Methoxyorsellinate-[acp]  (cytosol)
   Genes: K21255

3. R11414
   2-Methoxyorsellinate-[acp] + Iodide → 5-Iodo-2-methoxyorsellinate-[acp]  (cytosol)
   Genes: K21256

4. R11415
   5-Iodo-2-methoxyorsellinate-[acp] → 3-Hydroxy-5-iodo-2-methoxyorsellinate-[acp]  (cytosol)
   Genes: K21257

5. S-adenosyl-L-methionine:3-hydroxy-5-iodo-2-methoxyorsellinate-[acp] O-methyltransferase
   S-Adenosyl-L-methionine + 3-Hydroxy-5-iodo-2-methoxyorsellinate-[acp] → S-Adenosyl-L-homocysteine + 5-Iodo-2,3-dimethoxyorsellinate-[acp]  (cytosol)
   Genes: K21258

Genes: K21255, K21257, K21256, K21258, K21254